Cofactor and Prosthetic Group Biosynthesis in Citrobacter freundii CFNIH1
Subsystem of EMBL GEMs Citrobacter freundii CFNIH1, a genome-scale metabolic model of Citrobacter freundii CFNIH1. It holds 186 reactions and 193 genes.
The model file names no subsystems; reactions are grouped by the subsystem or pathway that their identifiers have in BiGG, VMH, KEGG or MetaCyc, so a group may be only a fragment of its pathway.

- Chorismate + L-Glutamine -> 4-amino-4-deoxychorismate + L-Glutamate in the cytosol. 4-amino-4-deoxychorismate synthase (EC 2.6.1.85), encoded by WP_038634811.1 and WP_038641267.1.
- 4-amino-4-deoxychorismate -> 4-Aminobenzoate + H+ + Pyruvate in the cytosol. 4-aminobenzoate synthase (EC 4.1.3.38), encoded by WP_038639756.1 or WP_038639759.1.
- 4-Aminobenzoate + 6-hydroxymethyl-dihydropterin pyrophosphate -> Dihydropteroate + Diphosphate in the cytosol. Dihydropteroate synthase (EC 2.5.1.15), encoded by WP_000946487.1 or WP_038634231.1.
- ATP + Dihydropteroate + L-Glutamate -> ADP + 7,8-Dihydrofolate + H+ + Phosphate in the cytosol. Dihydrofolate synthase (EC 6.3.2.17), encoded by WP_038642343.1.
- 7,8-Dihydrofolate + H+ + NADPH <-> NADP+ + 5,6,7,8-Tetrahydrofolate in the cytosol. Dihydrofolate reductase (EC 1.5.1.3), encoded by WP_001348218.1 or WP_038637112.1 or WP_038640466.1.
- Glyceraldehyde 3-phosphate + H+ + Pyruvate -> CO2 + 1-deoxy-D-xylulose 5-phosphate in the cytosol. 1-deoxy-D-xylulose 5-phosphate synthase (EC 2.2.1.7), encoded by WP_038638211.1.
- 1-deoxy-D-xylulose 5-phosphate + H+ + NADPH -> 2-C-methyl-D-erythritol 4-phosphate + NADP+ in the cytosol. 1-deoxy-D-xylulose reductoisomerase (EC 1.1.1.267), encoded by WP_038637403.1.
- 2-C-methyl-D-erythritol 4-phosphate + CTP + H+ -> 4-(cytidine 5'-diphospho)-2-C-methyl-D-erythritol + Diphosphate in the cytosol. 2-C-methyl-D-erythritol 4-phosphate cytidylyltransferase (EC 2.7.7.60), encoded by WP_038633159.1.
- 4-(cytidine 5'-diphospho)-2-C-methyl-D-erythritol + ATP -> 2-phospho-4-(cytidine 5'-diphospho)-2-C-methyl-D-erythritol + ADP + H+ in the cytosol. 4-(cytidine 5'-diphospho)-2-C-methyl-D-erythritol kinase (EC 2.7.1.148), encoded by WP_038641157.1.
- 2-phospho-4-(cytidine 5'-diphospho)-2-C-methyl-D-erythritol -> 2-C-methyl-D-erythritol 2,4-cyclodiphosphate + CMP in the cytosol. 2-C-methyl-D-erythritol 2,4-cyclodiphosphate synthase (EC 4.6.1.12), encoded by ispF.
- 2-C-methyl-D-erythritol 2,4-cyclodiphosphate + NADH -> 1-hydroxy-2-methyl-2-(E)-butenyl 4-diphosphate + H2O + NAD+ in the cytosol. 2C-methyl-D-erythritol 2,4 cyclodiphosphate dehydratase, encoded by eutB or WP_016154000.1.
- H+ + 1-hydroxy-2-methyl-2-(E)-butenyl 4-diphosphate + NADH -> Dimethylallyl diphosphate + H2O + NAD+ in the cytosol. 1-hydroxy-2-methyl-2-(E)-butenyl 4-diphosphate reductase (dmpp) (EC 1.17.1.2), encoded by rpsA or WP_038637079.1.
- Dimethylallyl diphosphate + Isopentenyl diphosphate -> Geranyl diphosphate + Diphosphate in the cytosol. Dimethylallyltranstransferase (EC 2.5.1.1), encoded by WP_038638213.1.
- Geranyl diphosphate + Isopentenyl diphosphate -> Farnesyl diphosphate + Diphosphate in the cytosol. Geranyltranstransferase (EC 2.5.1.10), encoded by WP_038638213.1.
- Farnesyl diphosphate + H2O + Protoheme -> Heme O + Diphosphate in the cytosol. Heme O synthase (EC 2.5.1.-), encoded by WP_019076164.1.
- Farnesyl diphosphate + 5 Isopentenyl diphosphate -> All-trans-Octaprenyl diphosphate + 5 Diphosphate in the cytosol. Octaprenyl pyrophosphate synthase (EC 2.5.1.90), encoded by ispB.
- 1,4-Dihydroxy-2-naphthoate + All-trans-Octaprenyl diphosphate -> 2-Demethylmenaquinone 8 + CO2 + H+ + Diphosphate in the cytosol. 1,4-dihydroxy-2-naphthoate octaprenyltransferase, encoded by WP_038636012.1.
- 2-Demethylmenaquinone 8 + S-Adenosyl-L-methionine -> S-Adenosyl-L-homocysteine + H+ + Menaquinone 8 in the cytosol. S-adenosylmethione:2-demethylmenaquinone methyltransferase, encoded by ubiE or WP_008787034.1 or WP_038641493.1.
- L-Aspartate + Menaquinone 8 -> H+ + Iminoaspartate + Menaquinol 8 in the cytosol. L-aspartate oxidase, encoded by WP_038642714.1.
- Dihydroxyacetone phosphate + Iminoaspartate -> 2 H2O + Phosphate + Quinolinate in the cytosol. Quinolinate synthase (EC 2.5.1.72), encoded by WP_038638955.1.
- 2 H+ + 5-Phospho-alpha-D-ribose 1-diphosphate + Quinolinate -> CO2 + Nicotinate D-ribonucleotide + Diphosphate in the cytosol. Nicotinate-nucleotide diphosphorylase (carboxylating) (EC 2.4.2.19), encoded by WP_038637251.1.
- 1,4-Dihydroxy-2-naphthoate + H+ + All-trans-Octaprenyl diphosphate -> 2-Demethylmenaquinol 8 + CO2 + Diphosphate in the cytosol. 1,4-dihydroxy-2-naphthoate octaprenyltransferase (EC 2.5.1.74), encoded by WP_038636012.1.
- 2-Demethylmenaquinol 8 + S-Adenosyl-L-methionine -> S-Adenosyl-L-homocysteine + H+ + Menaquinol 8 in the cytosol. S-adenosylmethione:2-demthylmenaquinole methyltransferase (menaquinone 8) (EC 2.1.1.163), encoded by ubiE.
- 4-Hydroxybenzoate + All-trans-Octaprenyl diphosphate -> 3-Octaprenyl-4-hydroxybenzoate + Diphosphate in the cytosol. Hydroxybenzoate octaprenyltransferase (EC 2.5.1.39), encoded by WP_003826589.1.
- 3-Octaprenyl-4-hydroxybenzoate + H+ -> 2-Octaprenylphenol + CO2 in the cytosol. Octaprenyl-hydroxybenzoate decarboxylase (EC 4.1.1.98), encoded by WP_038633134.1 or WP_038633460.1 or WP_038634451.1 or WP_038642336.1 or (WP_038634451.1 and WP_038642336.1).
- 2-Octaprenylphenol + 0.5 O2 -> 2-Octaprenyl-6-hydroxyphenol in the cytosol. 2-Octaprenylphenol hydroxylase, encoded by WP_038634465.1.
- Farnesyl diphosphate + 8 Isopentenyl diphosphate -> 8 Diphosphate + Undecaprenyl diphosphate in the cytosol. Undecaprenyl diphosphate synthase (EC 2.5.1, 2.5.1.31, 2.5.1.), encoded by WP_032940405.1.
- Isopentenyl diphosphate <-> Dimethylallyl diphosphate in the cytosol. Isopentenyl-diphosphate D-isomerase (EC 5.3.3.2), encoded by WP_038633466.1 or WP_038642318.1.
- H+ + 1-hydroxy-2-methyl-2-(E)-butenyl 4-diphosphate + NADH -> H2O + Isopentenyl diphosphate + NAD+ in the cytosol. 1-hydroxy-2-methyl-2-(E)-butenyl 4-diphosphate reductase (ipdp) (EC 1.17.1.2), encoded by rpsA or WP_038637079.1.
- 2-C-methyl-D-erythritol 2,4-cyclodiphosphate + 2 Flavodoxin reduced + H+ -> 2 Flavodoxin semi oxidized + 1-hydroxy-2-methyl-2-(E)-butenyl 4-diphosphate + H2O in the cytosol. 2C-methyl-D-erythritol 2,4 cyclodiphosphate dehydratase, encoded by (WP_006685496.1 and WP_016154000.1) or (WP_016154000.1 and WP_038633478.1).
- 1-deoxy-D-xylulose 5-phosphate + NAD+ + O-Phospho-4-hydroxy-L-threonine -> CO2 + H+ + 2 H2O + NADH + Pyridoxine 5'-phosphate + Phosphate in the cytosol. Pyridoxine 5'-phosphate synthase, encoded by WP_080700398.1 or (WP_003838383.1 and WP_038637118.1).
- O2 + Pyridoxine 5'-phosphate -> Hydrogen peroxide + Pyridoxal 5'-phosphate in the cytosol. Pyridoxine 5'-phosphate oxidase (EC 1.4.3.5), encoded by WP_038640396.1 or WP_071888081.1.
- D-Alanine + Pyridoxal 5'-phosphate -> Pyridoxamine 5'-phosphate + Pyruvate in the cytosol. D-alanine transaminase, encoded by WP_032939458.1 or WP_038641868.1 or (WP_032939458.1 and WP_038641868.1).
- H2O + Pyridoxamine 5'-phosphate -> Phosphate + Pyridoxamine in the cytosol. Hypothetical enyme (EC 3.1.3.74), encoded by WP_038638796.1.
- ATP + Pyridoxamine -> ADP + H+ + Pyridoxamine 5'-phosphate in the cytosol. Pyridoxamine kinase (EC 2.7.1.35), encoded by WP_038636874.1 or WP_038642485.1.
- H2O + O2 + Pyridoxamine 5'-phosphate -> Hydrogen peroxide + Ammonium + Pyridoxal 5'-phosphate in the cytosol. Pyridoxamine 5'-phosphate oxidase (EC 1.4.3.5), encoded by WP_038640396.1 or WP_071888081.1.
- L-Alanine + Pyridoxal 5'-phosphate -> Pyridoxamine 5'-phosphate + Pyruvate in the cytosol. Alanine transaminase, encoded by WP_032939458.1 or WP_038641868.1 or (WP_032939458.1 and WP_038641868.1).
- H2O + Pyridoxal 5'-phosphate -> Phosphate + Pyridoxal in the cytosol. Pyridoxal 5-phosphate phosphatase (EC 3.1.3.74), encoded by WP_038634479.1 or WP_038636874.1 or WP_038638290.1 or WP_038638796.1 or WP_038639005.1.
- ATP + Pyridoxal -> ADP + H+ + Pyridoxal 5'-phosphate in the cytosol. Pyridoxal kinase (EC 2.7.1.35), encoded by WP_038636874.1 or WP_038640402.1 or WP_038642485.1.
- H2O + Pyridoxine 5'-phosphate -> Phosphate + Pyridoxine in the cytosol. Pyridoxine 5-phosphate phosphatase (EC 3.1.3.74), encoded by WP_038636874.1 or WP_038638796.1 or WP_038639005.1.
- ATP + Pyridoxine -> ADP + H+ + Pyridoxine 5'-phosphate in the cytosol. Pyridoxine kinase (EC 2.7.1.35), encoded by WP_038636874.1 or WP_038642485.1.
- ATP + L-Cysteine + 1-deoxy-D-xylulose 5-phosphate + L-Tyrosine -> 4-Methyl-5-(2-phosphoethyl)-thiazole + L-Alanine + AMP + CO2 + H+ + H2O + Diphosphate + 4-Hydroxy-benzyl alcohol in the cytosol. Thiazole phosphate synthesis, encoded by WP_038638205.1 or (WP_001166833.1 and WP_038636125.1 and WP_038636127.1 and WP_038636131.1 and WP_038638226.1 and WP_038642631.1) or (alaE and WP_006687949.1 and WP_038632969.1 and WP_038632979.1 and WP_038634087.1 and WP_038642500.1).
- 2-Methyl-4-amino-5-hydroxymethylpyrimidine diphosphate + 4-Methyl-5-(2-phosphoethyl)-thiazole + H+ -> Diphosphate + Thiamin monophosphate in the cytosol. Thiamine-phosphate diphosphorylase (EC 2.5.1.3), encoded by WP_038636134.1.
- ATP + Thiamin monophosphate -> ADP + Thiamine diphosphate in the cytosol. Thiamine-phosphate kinase (EC 2.7.4.16), encoded by WP_038638205.1 or WP_038638226.1.
- 2-Oxoglutarate + H+ + Thiamine diphosphate -> CO2 + Succinate semialdehyde-thiamin diphosphate anion in the cytosol. 2-oxoglutarate decarboxylase (EC 4.1.1.71), encoded by WP_038642282.1.
- Isochorismate + Succinate semialdehyde-thiamin diphosphate anion -> 2-Succinyl-6-hydroxy-2,4-cyclohexadiene-1-carboxylate + Pyruvate + Thiamine diphosphate in the cytosol. 2-succinyl-6-hydroxy-2,4-cyclohexadiene 1-carboxylate synthase, encoded by WP_038642282.1.
- 2-Succinyl-6-hydroxy-2,4-cyclohexadiene-1-carboxylate -> H2O + O-Succinylbenzoate in the cytosol. O-succinylbenzoate-CoA synthase (EC 4.2.1.113), encoded by WP_038642276.1.
- ATP + CoA + O-Succinylbenzoate -> AMP + Diphosphate + O-Succinylbenzoyl-CoA in the cytosol. O-succinylbenzoate-CoA ligase (EC 6.2.1.26), encoded by WP_038642274.1.
- H+ + O-Succinylbenzoyl-CoA -> 1,4-dihydroxy-2-napthoyl-CoA + H2O in the cytosol. 1,4-dihydroxy-2-napthoyl-CoA synthase, encoded by WP_038642278.1.
- 1,4-dihydroxy-2-napthoyl-CoA + H2O -> CoA + 1,4-Dihydroxy-2-naphthoate + H+ in the cytosol. 1,4-dihydroxy-2-napthoyl-CoA thioesterase, encoded by WP_003831439.1.
- O-Succinylbenzoyl-CoA -> CoA + 1,4-Dihydroxy-2-naphthoate in the cytosol. Naphthoate synthase (EC 4.1.3.36), encoded by WP_038642278.1 or WP_038642407.1.
- H2O + Thiamine diphosphate -> H+ + Phosphate + Thiamin monophosphate in the cytosol. Thiamin pyrophosphatase (EC 3.6.1.15), encoded by WP_038639907.1.
- ATP + Dehydroglycine + 1-deoxy-D-xylulose 5-phosphate + H+ + IscS with bound sulfur + NADPH -> 4-Methyl-5-(2-phosphoethyl)-thiazole + AMP + CO2 + 2 H2O + IscS sulfur acceptor protein + NADP+ + Diphosphate in the cytosol. Thiazole phosphate synthesis, encoded by WP_001166833.1 and WP_038636125.1 and WP_038636131.1 and WP_038638226.1 and WP_038642631.1.
- L-Cysteine + IscS sulfur acceptor protein -> L-Alanine + IscS with bound sulfur in the cytosol. ISC Cysteine desulfuration, encoded by WP_038642631.1.
- [2Fe-1S] desulfurated iron-sulfur cluster + IscS with bound sulfur + IscU scaffold protein -> 4 H+ + IscS sulfur acceptor protein + IscU with bound [2Fe-2S] cluster in the cytosol. ISC [2Fe-2S] regeneration, encoded by iscU and WP_038642631.1.
- FADH2 + 2 Fe2+ + 2 IscS with bound sulfur + IscU with bound [2Fe-2S] cluster -> FAD + 6 H+ + 2 IscS sulfur acceptor protein + IscU with two bound [2Fe-2S] clusters in the cytosol. ISC [2Fe-2S] Synthesis II, encoded by iscU and WP_038634515.1 and WP_038642631.1.
- FADH2 + 2 H+ + IscU with two bound [2Fe-2S] clusters -> FAD + IscU with bound [4Fe-4S] cluster in the cytosol. ISC [4Fe-4S] Reduction, encoded by iscU.
- 4 H+ + IscU with bound [4Fe-4S] cluster -> [4Fe-4S] iron-sulfur cluster + IscU scaffold protein in the cytosol. ISC [4Fe-4S] Transfer, encoded by iscU and WP_038642628.1.
- 2 [4Fe-4S] iron-sulfur cluster + 2 H+ + Hydrogen peroxide -> 2 [3Fe-4S] damaged iron-sulfur cluster + 2 Fe3+ + 2 H2O in the cytosol. Iron-sulfur cluster damage (peroxide, spontaneous), spontaneous (no gene).
- [3Fe-4S] damaged iron-sulfur cluster + Fe2+ -> [4Fe-4S] iron-sulfur cluster in the cytosol. Iron-sulfur cluster repair, encoded by WP_038636593.1.
- 2 [4Fe-4S] iron-sulfur cluster + 2 H+ + 2 Nitric oxide -> 2 [3Fe-4S] damaged iron-sulfur cluster + 2 Fe3+ + H2O + Nitrous oxide in the cytosol. Iron-sulfur cluster damage (nitrous oxide, spontaneous), spontaneous (no gene).
- FADH2 + 2 Fe3+ -> FAD + 2 Fe2+ + 2 H+ in the cytosol. Fe(III) reduction, encoded by WP_038634448.1.
- Fe2+ + Protoporphyrin -> 2 H+ + Protoheme in the cytosol. Ferrochelatase (EC 4.99.1.1), encoded by WP_038638369.1.
- ATP + FADH2 + 2 Fe2+ + H2O + SufBCD with bound [2Fe-2S] cluster + 2 SufSE with bound sulfur -> ADP + FAD + 7 H+ + Phosphate + SufBCD with two bound [2Fe-2S] clusters + 2 SufSE sulfur acceptor complex in the cytosol. SUF [2Fe-2S] Synthesis II, encoded by WP_038634515.1 and WP_038640262.1 and WP_038640264.1 and WP_038640265.1 and WP_038640267.1 and WP_038640268.1.
- FADH2 + 2 H+ + SufBCD with two bound [2Fe-2S] clusters -> FAD + SufBCD with bound [4Fe-4S] cluster in the cytosol. SUF [4Fe-4S] Reduction, encoded by WP_038640262.1 and WP_038640264.1 and WP_038640265.1.
- 4 H+ + SufBCD with bound [4Fe-4S] cluster -> [4Fe-4S] iron-sulfur cluster + SufBCD scaffold complex in the cytosol. SUF [4Fe-4S] Transfer, encoded by WP_038640259.1 and WP_038640262.1 and WP_038640264.1 and WP_038640265.1.
- [4Fe-4S] iron-sulfur cluster + 2 S-Adenosyl-L-methionine + H+ + NAD+ + Octanoate (protein bound) -> [2Fe-2S] iron-sulfur cluster + 2 5'-Deoxyadenosine + 2 Fe2+ + Lipoate (protein bound) + 2 L-Methionine + NADH in the cytosol. Lipoate synthase, encoded by WP_038638737.1.
- [2Fe-2S] iron-sulfur cluster + S-Adenosyl-L-methionine + Dethiobiotin -> [2Fe-1S] desulfurated iron-sulfur cluster + Biotin + 5'-Deoxyadenosine + H+ + L-Methionine in the cytosol. Biotin synthase, encoded by WP_038639034.1.
- [2Fe-1S] desulfurated iron-sulfur cluster + ATP + H2O + SufBCD scaffold complex + SufSE with bound sulfur -> ADP + 5 H+ + Phosphate + SufBCD with bound [2Fe-2S] cluster + SufSE sulfur acceptor complex in the cytosol. SUF [2Fe-2S] regeneration, encoded by WP_038640262.1 and WP_038640264.1 and WP_038640265.1 and WP_038640267.1 and WP_038640268.1.
- 4 H+ + SufBCD with bound [2Fe-2S] cluster -> [2Fe-2S] iron-sulfur cluster + SufBCD scaffold complex in the cytosol. SUF [2Fe-2S] Transfer, encoded by WP_038640259.1 and WP_038640262.1 and WP_038640264.1 and WP_038640265.1.
- L-Cysteine + SufSE sulfur acceptor complex -> L-Alanine + SufSE with bound sulfur in the cytosol. SUF Cysteine desulfuration, encoded by WP_038640267.1 and WP_038640268.1.
- Dethiobiotin + 2 Sulfur <-> Biotin + Hydrogen sulfide in the cytosol. Biotin synthase (EC 2.8.1.6), no gene assigned.
- 5'-Deoxyadenosine + H2O -> 5'-deoxyribose + Adenine in the cytosol. 5'-deoxyadenosine nuclosidase, encoded by WP_038637386.1.
- Fe2+ + Sirohydrochlorin -> 3 H+ + Siroheme in the cytosol. Sirohydrochlorin ferrochelatase (EC 4.99.1.4), encoded by WP_038634829.1 or WP_038638904.1.
- 4 H+ + IscU with bound [2Fe-2S] cluster -> [2Fe-2S] iron-sulfur cluster + IscU scaffold protein in the cytosol. ISC [2Fe-2S] Transfer, encoded by iscU and WP_038642628.1.
- IscS with bound sulfur + MoaD Protein with bound AMP + NADH -> AMP + IscS sulfur acceptor protein + MoaD Protein with thiocarboxylate + NAD+ in the cytosol. MoaD sulfuration (nadh, assumed), encoded by WP_038639062.1 and WP_038642631.1.
- Cyclic pyranopterin monophosphate + Cu2+ + 2 MoaD Protein with thiocarboxylate -> 5 H+ + 2 MoaD Protein with carboxylate + Molybdopterin in the cytosol. Molybdopterin synthase, encoded by WP_038639062.1 and WP_038639065.1.
- ATP + H+ + MoaD Protein with carboxylate -> MoaD Protein with bound AMP + Diphosphate in the cytosol. Molybdopterin synthase sulfurylase, encoded by WP_038639163.1.
- ATP + H+ + Molybdopterin -> Adenylated molybdopterin + Diphosphate in the cytosol. Molybdopterin adenylyltransferase (EC 2.7.7.75), encoded by moaB or WP_038637056.1.
- Molybdenum cofactor + Adenylated molybdopterin -> AMP + Bis-molybdenum cofactor + Cu2+ in the cytosol. Bis-molybdenum cofactor synthase, encoded by WP_038639168.1.
- Bis-molybdenum cofactor + GTP + H+ -> Bis-molybdopterin mono-guanine dinucleotide + Diphosphate in the cytosol. Bis-molybdopterin guanine dinucleotide synthase (single GDP), encoded by WP_038635818.1 or WP_071888059.1 or (WP_038635815.1 and WP_038635818.1).
- Bis-molybdopterin mono-guanine dinucleotide + GTP + H+ -> Bis-molybdopterin guanine dinucleotide + Diphosphate in the cytosol. Bis-molybdopterin guanine dinucleotide synthase, encoded by WP_038635818.1 or WP_071888059.1 or (WP_038635815.1 and WP_038635818.1).
- 2 H+ + Molybdate + Adenylated molybdopterin -> AMP + Cu2+ + H2O + Molybdenum cofactor in the cytosol. Molybdenum cofactor synthase, encoded by WP_038639168.1.
- ATP + L-Cysteine + L-Glutamate -> ADP + Gamma-L-Glutamyl-L-cysteine + H+ + Phosphate in the cytosol. Gamma-glutamylcysteine synthetase (EC 6.3.2.2), encoded by WP_038633015.1.
- ATP + Gamma-L-Glutamyl-L-cysteine + Glycine -> ADP + Reduced glutathione + H+ + Phosphate in the cytosol. Glutathione synthetase (EC 6.3.2.3), encoded by WP_038633598.1.
- Formaldehyde + Reduced glutathione <-> Hydroxymethylglutathione in the cytosol. Formaldehyde glutathione ligase (spontaneous) (EC 4.4.1.22), spontaneous (no gene).
- Hydroxymethylglutathione + NAD+ <-> S-Formylglutathione + H+ + NADH in the cytosol. Formaldehyde dehydrogenase (EC 1.1.1, 1.1.1.284), encoded by WP_038640779.1.
- S-Formylglutathione + H2O -> Formate + Reduced glutathione + H+ in the cytosol. S-Formylglutathione hydralase (EC 3.1.2.12), encoded by WP_038641997.1.
- Oxidized glutathione + H+ + NADPH <-> 2 Reduced glutathione + NADP+ in the cytosol. Glutathione oxidoreductase (EC 1.8.1.7), encoded by WP_038635091.1.
- ATP + L-Glutamate + TRNA (Glu) -> AMP + L-Glutamyl-tRNA(Glu) + Diphosphate in the cytosol. Glutamyl-tRNA synthetase (EC 6.1.1.24), encoded by WP_038642458.1.
- L-Glutamyl-tRNA(Glu) + H+ + NADPH -> L-Glutamate 1-semialdehyde + NADP+ + TRNA (Glu) in the cytosol. Glutamyl-tRNA reductase (EC 1.2.1.70), encoded by WP_038641154.1.
- L-Glutamate 1-semialdehyde <-> 5-Amino-4-oxopentanoate in the cytosol. Glutamate-1-semialdehyde aminotransferase (EC 5.4.3.8), encoded by WP_038637369.1.
- 2 5-Amino-4-oxopentanoate -> H+ + 2 H2O + Porphobilinogen in the cytosol. Porphobilinogen synthase (EC 4.2.1.24), encoded by WP_038638082.1.
- H2O + 4 Porphobilinogen -> Hydroxymethylbilane + 4 Ammonium in the cytosol. Hydroxymethylbilane synthase (EC 4.3.1.8), encoded by WP_038634520.1.
- Hydroxymethylbilane -> H2O + Uroporphyrinogen III in the cytosol. Uroporphyrinogen-III synthase (EC 4.2.1.75), encoded by WP_038634523.1 or WP_038638904.1.
- 2 S-Adenosyl-L-methionine + Uroporphyrinogen III -> 2 S-Adenosyl-L-homocysteine + Dihydrosirohydrochlorin + H+ in the cytosol. Uroporphyrinogen methyltransferase (EC 2.1.1.107), encoded by WP_038634526.1 or WP_038634829.1 or WP_038638904.1.
- Dihydrosirohydrochlorin + NAD+ -> H+ + NADH + Sirohydrochlorin in the cytosol. Sirohydrochlorin dehydrogenase (NAD) (EC 1.3.1.76), encoded by WP_038634829.1 or WP_038638904.1.
- 4 H+ + Uroporphyrinogen III -> 4 CO2 + Coproporphyrinogen III in the cytosol. Uroporphyrinogen decarboxylase (uroporphyrinogen III) (EC 4.1.1.37), encoded by WP_038636145.1.
- Coproporphyrinogen III + 2 H+ + O2 -> 2 CO2 + 2 H2O + Protoporphyrinogen IX in the cytosol. Coproporphyrinogen oxidase (O2 required) (EC 1.3.3.3), encoded by WP_038642514.1.
- 1.5 O2 + Protoporphyrinogen IX -> 3 H2O + Protoporphyrin in the cytosol. Protoporphyrinogen oxidase (aerobic) (EC 1.3.3.4), encoded by WP_038634428.1 or WP_038641149.1.
- 3 Fumarate + Protoporphyrinogen IX -> Protoporphyrin + 3 Succinate in the cytosol. Protoporphyrinogen oxidase (anaerobic) (EC 1.3.3.4), encoded by WP_038634428.1.
- 2 S-Adenosyl-L-methionine + Coproporphyrinogen III -> 2 CO2 + 2 5'-Deoxyadenosine + 2 L-Methionine + Protoporphyrinogen IX in the cytosol. Oxygen Independent coproporphyrinogen-III oxidase (EC 1.3.99.22), encoded by WP_038633617.1 or WP_038635842.1.
- L-Glutamate + 2-Oxo-3-hydroxy-4-phosphobutanoate <-> 2-Oxoglutarate + O-Phospho-4-hydroxy-L-threonine in the cytosol. O-Phospho-4-hydroxy-L-threonine:2-oxoglutarate aminotransferase (EC 2.6.1.52), encoded by WP_038639304.1.
- 2-Oxoglutarate + H+ + Isochorismate -> 2-succinyl-5-enolpyruvyl-6-hydroxy-3-cyclohexene-1-carboxylate + CO2 in the cytosol. 2-succinyl-5-enolpyruvyl-6-hydroxy-3-cyclohexene-1-carboxylate synthase (EC 2.2.1.9), encoded by WP_038642282.1.
- 2-succinyl-5-enolpyruvyl-6-hydroxy-3-cyclohexene-1-carboxylate -> 2-Succinyl-6-hydroxy-2,4-cyclohexadiene-1-carboxylate + Pyruvate in the cytosol. 2-succinyl-6-hydroxy-2,4-cyclohexadiene 1-carboxylate synthase (EC 4.2.99.20), encoded by WP_038642280.1.
- H2O + O-Phospho-4-hydroxy-L-threonine -> 4-Hydroxy-L-threonine + Phosphate in the cytosol. 4-Hydroxy-L-threonine synthase (EC 4.2.3.1), encoded by WP_038637048.1.
- 4-Hydroxy-L-threonine + ATP -> ADP + H+ + O-Phospho-4-hydroxy-L-threonine in the cytosol. 4-Hydroxy-L-threonine kinase (EC 2.7.1), encoded by WP_038637046.1.
- 5-amino-1-(5-phospho-D-ribosyl)imidazole + H2O -> 4-Amino-2-methyl-5-phosphomethylpyrimidine + 2 Formate + 4 H+ in the cytosol. 4-amino-2-methyl-5-phosphomethylpyrimidine synthetase, encoded by WP_038636137.1.
- 4-Amino-2-methyl-5-phosphomethylpyrimidine + ATP -> 2-Methyl-4-amino-5-hydroxymethylpyrimidine diphosphate + ADP in the cytosol. Phosphomethylpyrimidine kinase (EC 2.7.4.7), encoded by WP_038641913.1.
- 2-Methyl-4-amino-5-hydroxymethylpyrimidine diphosphate + H2O -> 4-Amino-2-methyl-5-phosphomethylpyrimidine + H+ + Phosphate in the cytosol. 2-Methyl-4-amino-5-hydroxymethylpyrimidine diphosphatase, encoded by WP_038638290.1 or WP_038639907.1.
- 5-amino-1-(5-phospho-D-ribosyl)imidazole + H2O + NAD+ -> 4-Amino-2-methyl-5-phosphomethylpyrimidine + 2 Formate + 3 H+ + NADH in the cytosol. 4-amino-2-methyl-5-phosphomethylpyrimidine synthetase, encoded by WP_038636137.1.
- L-Aspartate + H+ -> Beta-Alanine + CO2 in the cytosol. Aspartate 1-decarboxylase (EC 4.1.1.15), encoded by WP_023178331.1 or WP_038641161.1.
- Beta-Alanine + ATP + (R)-Pantoate -> AMP + H+ + (R)-Pantothenate + Diphosphate in the cytosol. Pantothenate synthase (EC 6.3.2.1), encoded by WP_038637327.1.
- ATP + (R)-Pantothenate -> D-4'-Phosphopantothenate + ADP + H+ in the cytosol. Pantothenate kinase (EC 2.7.1.33), encoded by WP_032940924.1.
- D-4'-Phosphopantothenate + CTP + L-Cysteine -> N-((R)-4-Phosphopantothenoyl)-L-cysteine + CMP + H+ + Diphosphate in the cytosol. Phosphopantothenate-cysteine ligase (EC 6.3.2.5), encoded by WP_038635370.1.
- N-((R)-4-Phosphopantothenoyl)-L-cysteine + H+ -> CO2 + Pantetheine 4'-phosphate in the cytosol. Phosphopantothenoylcysteine decarboxylase (EC 4.1.1.36), encoded by WP_038635370.1.
- ATP + H+ + Pantetheine 4'-phosphate -> Dephospho-CoA + Diphosphate in the cytosol. Pantetheine-phosphate adenylyltransferase (EC 2.7.7.3), encoded by coaD or WP_038633438.1.
- ATP + Dephospho-CoA -> ADP + CoA + H+ in the cytosol. Dephospho-CoA kinase (EC 2.7.1.24), encoded by WP_038637237.1.
- L-Aspartate + Ubiquinone-8 -> H+ + Iminoaspartate + Ubiquinol-8 in the cytosol. L-aspartate oxidase, encoded by WP_038642714.1.
- L-Aspartate + Fumarate -> H+ + Iminoaspartate + Succinate in the cytosol. L-aspartate oxidase (EC 1.5.99), encoded by WP_038642714.1.
- L-Aspartate + O2 -> H+ + Hydrogen peroxide + Iminoaspartate in the cytosol. L-aspartate oxidase (EC 1.4.3.16), encoded by WP_038642714.1.
- L-Cysteine + Dethiobiotin -> L-Alanine + Biotin + 2 H+ in the cytosol. Biotin synthase (ala-L producing), encoded by WP_038639034.1.
- S-Adenosyl-L-methionine + Dethiobiotin + Sulfur -> Biotin + 5'-Deoxyadenosine + H+ + L-Methionine in the cytosol. Biotin synthase (EC 2.8.1.6), encoded by WP_038639034.1.
- ATP + Cobinamide + H+ <-> Adenosyl cobinamide + Inorganic triphosphate in the cytosol. Cobinamide adenyltransferase (EC 2.5.1.17), encoded by WP_038638910.1 or WP_038640970.1.
- ATP + Cob(I)alamin + H+ <-> Adenosylcobalamin + Inorganic triphosphate in the cytosol. Cob(I)alamin adenosyltransferase (EC 2.5.1.17), encoded by WP_038638910.1 or WP_038640970.1.
- ATP + Cobinamide + H2O -> Adenosyl cobinamide + Phosphate + Diphosphate in the cytosol. Cobinamide adenyltransferase, encoded by WP_038640970.1.
- ATP + Cob(I)alamin + H2O -> Adenosylcobalamin + Phosphate + Diphosphate in the cytosol. Cob(I)alamin adenosyltransferase (EC 2.5.1.17), encoded by WP_038640970.1.
- Chorismate -> 4-Hydroxybenzoate + Pyruvate in the cytosol. Chorismate pyruvate lyase (EC 4.1.3.40), encoded by WP_038636252.1.
- GTP + H2O -> Cyclic pyranopterin monophosphate + Diphosphate in the cytosol. Cyclic pyranopterin monophosphate synthase (EC 4.1.99.18), encoded by WP_038639053.1 and WP_038639057.1.
- D-Ribulose 5-phosphate -> 3,4-dihydroxy-2-butanone 4-phosphate + Formate + H+ in the cytosol. 3,4-Dihydroxy-2-butanone-4-phosphate synthase (EC 4.1.99.12), encoded by WP_038633931.1.
- 4-(1-D-Ribitylamino)-5-aminouracil + 3,4-dihydroxy-2-butanone 4-phosphate -> 6,7-Dimethyl-8-(1-D-ribityl)lumazine + 2 H2O + Phosphate in the cytosol. Riboflavin synthase (EC 2.5.1.78), encoded by WP_038640361.1.
- 2 6,7-Dimethyl-8-(1-D-ribityl)lumazine -> 4-(1-D-Ribitylamino)-5-aminouracil + Riboflavin in the cytosol. Riboflavin synthase (EC 2.5.1.9), encoded by ribH.
- H+ + NADPH + Riboflavin -> NADP+ + Reduced riboflavin in the cytosol. Flavin reductase (EC 1.5.1.41), encoded by WP_038634448.1 or (WP_038633177.1 and WP_038633179.1).
- H+ + NADH + Riboflavin -> NAD+ + Reduced riboflavin in the cytosol. Flavin reductase (NAD) (EC 1.5.1.41), encoded by WP_038634448.1.
- ATP + Riboflavin -> ADP + FMN + H+ in the cytosol. Riboflavin kinase (EC 2.7.1.26), encoded by WP_038635752.1 or WP_038637072.1.
- ATP + FMN + H+ -> FAD + Diphosphate in the cytosol. FMN adenylyltransferase (EC 2.7.7.2), encoded by WP_038637072.1.
- FMN + H+ + NADH -> Reduced FMN + NAD+ in the cytosol. FMN reductase (EC 1.5.1.42), encoded by WP_038634448.1 or WP_038639389.1 or WP_038640378.1.
- FMN + H+ + NADPH -> Reduced FMN + NADP+ in the cytosol. FMN reductase (EC 1.5.1.39), encoded by WP_038634448.1 or WP_038639389.1 or (WP_038633177.1 and WP_038633179.1).
- 2,3-dihydroxybenzoylserine + H2O -> 2,3-Dihydroxybenzoate + H+ + L-Serine in the cytosol. 2 3 dihydroxybenzoylserine hydrolase, no gene assigned.
- 2,3-Dihydro-2,3-dihydroxybenzoate + NAD+ <-> 2,3-Dihydroxybenzoate + H+ + NADH in the cytosol. 2,3-dihydro-2,3-dihydroxybenzoate dehydrogenase (EC 1.3.1.28), encoded by WP_038638641.1 or WP_038639222.1.
- 2,3-Dihydroxybenzoate + ATP + H+ -> (2,3-Dihydroxybenzoyl)adenylate + Diphosphate in the cytosol. 2,3-dihydroxybenzoate adenylate synthase (EC 2.7.7.58), encoded by WP_038638633.1.
- 3 (2,3-Dihydroxybenzoyl)adenylate + 3 L-seryl-AMP -> 6 AMP + Enterochelin + 9 H+ in the cytosol. Enterochelin synthase, encoded by WP_038638603.1.
- 3 (2,3-Dihydroxybenzoyl)adenylate + 3 L-seryl-AMP -> 6 AMP + Enterochelin + 6 H+ in the cytosol. Enterochelin synthase, encoded by WP_038638603.1.
- 2,3-Dihydroxybenzoate + ATP -> (2,3-Dihydroxybenzoyl)adenylate + Diphosphate in the cytosol. 2,3-dihydroxybenzoate adenylate synthase (EC 2.7.7.58), encoded by WP_038638633.1.
- ATP + H+ + L-Serine <-> Diphosphate + L-seryl-AMP in the cytosol. (L-seryl)adenylate synthase, encoded by WP_038638611.1.
- ATP + 1-deoxy-D-xylulose -> ADP + 1-deoxy-D-xylulose 5-phosphate + H+ in the cytosol. 1-Deoxy-D-xylulose kinase (EC 2.7.1), encoded by WP_038635206.1.
- D-Erythrose 4-phosphate + H2O + NAD+ <-> 4-Phospho-D-erythronate + 2 H+ + NADH in the cytosol. Erythrose 4-phosphate dehydrogenase (EC 1.2.1.72), encoded by gapA or WP_038633548.1.
- 4-Phospho-D-erythronate + NAD+ <-> H+ + NADH + 2-Oxo-3-hydroxy-4-phosphobutanoate in the cytosol. Erythronate 4-phosphate (4per) dehydrogenase (EC 1.1.1.290), encoded by WP_038642351.1.
- FAD + H+ + NADH -> FADH2 + NAD+ in the cytosol. FAD reductase (EC 1.5.1.45), encoded by WP_038634448.1 or WP_038641915.1.
- FAD + H+ + NADPH -> FADH2 + NADP+ in the cytosol. FAD reductase (EC 1.5.1.45), encoded by WP_038633177.1 and WP_038633179.1.
- ATP + GDP -> AMP + H+ + Guanosine 3',5'-bis(diphosphate) in the cytosol. GDP diphosphokinase (EC 2.7.6.5), encoded by WP_038633199.1 or WP_038635422.1.
- H2O + Guanosine 3',5'-bis(diphosphate) -> GDP + Diphosphate in the cytosol. Guanosine-3',5'-bis(diphosphate) 3'-diphosphatase (EC 3.1.7.2), encoded by WP_038635422.1.
- Reduced glutathione + H2O -> Cys-Gly + L-Glutamate in the periplasm. Glutathione hydralase (periplasmic) (EC 3.4.19, 3.4.19.13), encoded by WP_038634962.1.
- GTP + H2O -> 2-Amino-4-hydroxy-6-(erythro-1,2,3-trihydroxypropyl)dihydropteridine triphosphate + Formate + H+ in the cytosol. GTP cyclohydrolase I (EC 3.5.4.16), encoded by folE.
- 2-Amino-4-hydroxy-6-(erythro-1,2,3-trihydroxypropyl)dihydropteridine triphosphate + H2O -> Dihydroneopterin monophosphate + H+ + Diphosphate in the cytosol. Dihydroneopterin triphosphate pyrophosphatase (EC 3.6.1.67), encoded by WP_003825602.1 or WP_038634489.1 or WP_038641430.1 or WP_038642991.1.
- Dihydroneopterin monophosphate + H2O -> Dihydroneopterin + Phosphate in the cytosol. Dihydroneopterin monophosphate dephosphorylase (EC 3.6.1.-), encoded by WP_003825602.1 or WP_038634489.1 or WP_038641371.1.
- Dihydroneopterin <-> 6-hydroxymethyl dihydropterin + Glycolaldehyde in the cytosol. Dihydroneopterin aldolase reversible (EC 4.1.2.25), encoded by WP_038633959.1.
- 6-hydroxymethyl dihydropterin + ATP -> 6-hydroxymethyl-dihydropterin pyrophosphate + AMP + H+ in the cytosol. 6-hydroxymethyl-dihydropterin pyrophosphokinase (EC 2.7.6.3), encoded by WP_038637333.1.
- GTP + 3 H2O -> 2,5-Diamino-6-(ribosylamino)-4-(3H)-pyrimidinone 5'-phosphate + Formate + 2 H+ + Diphosphate in the cytosol. GTP cyclohydrolase II (25drapp) (EC 3.5.4.25), encoded by WP_072276918.1.
- 2,5-Diamino-6-(ribosylamino)-4-(3H)-pyrimidinone 5'-phosphate + H+ + H2O -> 5-Amino-6-(5'-phosphoribosylamino)uracil + Ammonium in the cytosol. Diaminohydroxyphosphoribosylaminopryrimidine deaminase (25drapp) (EC 3.5.4.26), encoded by WP_038638204.1.
- 5-Amino-6-(5'-phosphoribosylamino)uracil + H+ + NADPH -> 5-Amino-6-(5'-phosphoribitylamino)uracil + NADP+ in the cytosol. 5-amino-6-(5-phosphoribosylamino)uracil reductase (EC 1.1.1.193), encoded by WP_038638204.1.
- 5-Amino-6-(5'-phosphoribitylamino)uracil + H2O -> 4-(1-D-Ribitylamino)-5-aminouracil + Phosphate in the cytosol. Pyrimidine phosphatase (EC 3.1.3.-), encoded by WP_038636181.1.
- ATP + GTP -> AMP + Guanosine 3'-diphosphate 5'-triphosphate + H+ in the cytosol. GTP diphosphokinase (EC 2.7.6.5), encoded by WP_038633199.1.
- Guanosine 3'-diphosphate 5'-triphosphate + H2O -> GTP + Diphosphate in the cytosol. Guanosine 3'-diphosphate 5'-triphosphate 3'-diphosphatase (EC 3.1.7.2), encoded by WP_038635422.1.
- Guanosine 3'-diphosphate 5'-triphosphate + H2O -> H+ + Phosphate + Guanosine 3',5'-bis(diphosphate) in the cytosol. Guanosine-5'-triphosphate,3'-diphosphate diphosphatase (EC 3.6.1.40), encoded by WP_038634581.1.
- 4-Methyl-5-(2-hydroxyethyl)-thiazole + ATP -> 4-Methyl-5-(2-phosphoethyl)-thiazole + ADP + H+ in the cytosol. Hydroxyethylthiazole kinase (EC 2.7.1.50), encoded by WP_038641915.1.
- 4-Amino-5-hydroxymethyl-2-methylpyrimidine + ATP -> 4-Amino-2-methyl-5-phosphomethylpyrimidine + ADP + H+ in the cytosol. Hydroxymethylpyrimidine kinase (ATP) (EC 2.7.1.49), encoded by WP_038636874.1 or WP_038641913.1 or WP_038642474.1 or WP_038642485.1.
- Chorismate <-> Isochorismate in the cytosol. Isochorismate synthase (EC 5.4.4.2), encoded by WP_038638631.1 or WP_038642284.1.
- H2O + Isochorismate -> 2,3-Dihydro-2,3-dihydroxybenzoate + Pyruvate in the cytosol. Isochorismatase (EC 3.3.2.1), encoded by WP_038638636.1.
- ATP + Lipoate -> Lipoyl-AMP + Diphosphate in the cytosol. Lipoate-ATP adenylate transferase (EC 2.7.7.63), encoded by WP_038637010.1.
- Lipoyl-AMP -> AMP + Lipoate (protein bound) in the cytosol. Lipoyl-adenylate protein ligase, encoded by WP_038637010.1.
- H+ + Octanoyl-ACP (n-C8:0ACP) -> Acyl carrier protein + Octanoate (protein bound) in the cytosol. Lipoyl(octanoyl) transferase, encoded by WP_038638740.1.
- 3-Methyl-2-oxobutanoate + H2O + 5,10-Methylenetetrahydrofolate -> 2-Dehydropantoate + 5,6,7,8-Tetrahydrofolate in the cytosol. 3-methyl-2-oxobutanoate hydroxymethyltransferase (EC 2.1.2.11), encoded by WP_038637330.1.
- 2-Dehydropantoate + H+ + NADPH -> NADP+ + (R)-Pantoate in the cytosol. 2-dehydropantoate 2-reductase (EC 1.1.1.169), encoded by WP_038634598.1 or WP_038638233.1.
- H2O + NAD+ -> AMP + 2 H+ + NMN in the cytosol. NAD diphosphatase (EC 3.6.1.9), encoded by WP_038636141.1 or WP_038642470.1.
- ATP + H+ + NMN -> NAD+ + Diphosphate in the cytosol. Nicotinamide-nucleotide adenylyltransferase (EC 2.7.7.18), encoded by WP_038637017.1 or WP_038643075.1.
- ATP + NAD+ -> ADP + H+ + NADP+ in the cytosol. NAD kinase (EC 2.7.1.23), encoded by WP_038642764.1.
- H2O + NAD+ -> ADPribose + H+ + Nicotinamide in the cytosol. NAD nucleosidase (EC 3.5.1.-), no gene assigned.
- H2O + Nicotinamide -> Nicotinate + Ammonium in the cytosol. Nicotinamidase (EC 3.5.1.19), encoded by WP_016152433.1 or WP_038640080.1.
- ATP + H2O + Nicotinate + 5-Phospho-alpha-D-ribose 1-diphosphate -> ADP + Nicotinate D-ribonucleotide + Phosphate + Diphosphate in the cytosol. Nicotinic acid mononucleotide pyrophosphorylase (EC 6.3.4.21), encoded by WP_038639364.1.
- ATP + Deamino-NAD+ + Ammonium -> AMP + H+ + NAD+ + Diphosphate in the cytosol. NAD synthase (nh3) (EC 6.3.1.5), encoded by WP_038640152.1.
- H2O + NMN -> Phosphate + N Ribosylnicotinamide C11H15N2O5 in the extracellular space. Nmn hydrolysis (EC 3.1.3.5), encoded by WP_038633177.1 or WP_038633182.1.
- ATP + H+ + Octanoate (n-C8:0) -> AMP + Octanoate (protein bound) + Diphosphate in the cytosol. Octanoate non-lipoylated apo domain ligase, encoded by WP_038637010.1.
- ATP + N Ribosylnicotinamide C11H15N2O5 -> ADP + H+ + NMN in the cytosol. Ribosylnicotinamide kinase (EC 2.7.1.22), encoded by WP_038637017.1 or WP_038638372.1.
- ATP + Thiamin -> ADP + H+ + Thiamin monophosphate in the cytosol. Thiamine kinase (EC 2.7.1.89), encoded by WP_038639820.1.
- S-Adenosyl-L-methionine + NADPH + L-Tyrosine -> P-Cresol + 5'-Deoxyadenosine + Dehydroglycine + H+ + L-Methionine + NADP+ in the cytosol. Tyrosine lyase (EC 4.1.99.19), encoded by WP_038636127.1.

Genes: WP_038638290.1, WP_038639907.1, WP_038637046.1, WP_038637048.1, WP_038637386.1, WP_038639756.1, WP_038639759.1, WP_038634811.1, WP_038641267.1, WP_032939458.1, WP_038641868.1, ubiE, WP_008787034.1, WP_038641493.1, WP_038636137.1, WP_038638204.1, WP_023178331.1, WP_038641161.1, WP_038642714.1, WP_038639168.1, WP_038635818.1, WP_071888059.1, WP_038635815.1, WP_038639034.1, WP_038638910.1, WP_038640970.1, WP_038641157.1, WP_038636252.1, WP_038639053.1, WP_038639057.1, WP_038642514.1, WP_038633617.1, WP_038635842.1, WP_038633931.1, WP_038638641.1, WP_038639222.1, WP_038638633.1, WP_001348218.1, WP_038637112.1, WP_038640466.1, WP_038642343.1, WP_038636012.1, WP_038642278.1, WP_003831439.1, WP_038633959.1, WP_000946487.1, WP_038634231.1, WP_038638213.1, rpsA, WP_038637079.1, WP_003825602.1, WP_038634489.1, WP_038641371.1, WP_038641430.1, WP_038642991.1, WP_038637237.1, WP_038634598.1, WP_038638233.1, WP_038637403.1, WP_038638211.1, WP_038635206.1, gapA, WP_038633548.1, WP_038638603.1, WP_038634448.1, WP_038641915.1, WP_038633177.1, WP_038633179.1, WP_038640779.1, WP_038638369.1, WP_038636593.1, WP_038637072.1, WP_038639389.1, WP_038640378.1, WP_038637369.1, WP_038633199.1, WP_038635422.1, WP_038633015.1, WP_038641154.1, WP_038642458.1, WP_038635091.1, WP_038634962.1, WP_038633598.1, folE, WP_072276918.1, WP_038634581.1, WP_003826589.1, WP_019076164.1, WP_038634520.1, WP_038636874.1, WP_038641913.1, WP_038642474.1, WP_038642485.1, WP_038637333.1, WP_038638796.1, iscU, WP_038642631.1, WP_038634515.1, WP_038642628.1, WP_038638631.1, WP_038642284.1, WP_038638636.1, WP_038633466.1, WP_038642318.1, WP_038637010.1, WP_038638740.1, WP_038638737.1, eutB, WP_016154000.1, WP_006685496.1, WP_038633478.1, ispF, WP_038633159.1, WP_038639062.1, WP_038637330.1, moaB, WP_038637056.1, WP_038639065.1, WP_038639163.1, WP_038636141.1, WP_038642470.1, WP_038642764.1, WP_038640152.1, WP_038639364.1, WP_038637017.1, WP_038643075.1, WP_038633182.1, WP_016152433.1, WP_038640080.1, WP_038637251.1, WP_038642407.1, ispB, WP_038639304.1, WP_038633134.1, WP_038633460.1, WP_038634451.1, WP_038642336.1, WP_038634465.1, WP_038642282.1, WP_038637327.1, WP_038640396.1, WP_071888081.1, WP_080700398.1, WP_003838383.1, WP_038637118.1, WP_038639005.1, WP_038642351.1, WP_038636181.1, WP_032940924.1, WP_038638082.1, WP_038635370.1, WP_038634428.1, WP_038641149.1, coaD, WP_038633438.1, WP_038640402.1, WP_038634479.1, WP_038638955.1, WP_038635752.1, WP_038640361.1, ribH, WP_038638372.1, WP_038640262.1, WP_038640264.1, WP_038640265.1, WP_038640267.1, WP_038640268.1, WP_038640259.1, WP_038638611.1, WP_038641997.1, WP_038642280.1, WP_038634829.1, WP_038638904.1, WP_038642274.1, WP_038642276.1, WP_038638205.1, WP_001166833.1, WP_038636125.1, WP_038636127.1, WP_038636131.1, WP_038638226.1, alaE, WP_006687949.1, WP_038632969.1, WP_038632979.1, WP_038634087.1, WP_038642500.1, WP_038639820.1, WP_038636134.1, WP_032940405.1, WP_038634526.1, WP_038634523.1, WP_038636145.1